# One carbon pool by folate - Bradyrhizobium sp. 62B
KEGG pathway bray00670
Organism: Bradyrhizobium sp. 62B (Prokaryotes > Bacteria > Alphaproteobacteria > Bradyrhizobium)
Projected from a reference pathway through KEGG orthologs, so not all of it need apply to this organism.
Only part of this genome's gene assignments is listed here.
Class: Metabolism > Metabolism of cofactors and vitamins

[C1-unit interconversion, prokaryotes (module M00140, partly present)]
1. Tetrahydrofolate <=> 5,10-Methylenetetrahydrofolate. 5,10-Methylenetetrahydrofolate + Glycine + H2O <=> Tetrahydrofolate + L-Serine (R00945, EC 2.1.2.1). Catalysed by glycine hydroxymethyltransferase: glyA (ML401_13940).
2. 5,10-Methylenetetrahydrofolate <=> 5,10-Methenyltetrahydrofolate. 5,10-Methylenetetrahydrofolate + NADP+ <=> 5,10-Methenyltetrahydrofolate + NADPH (R01220, EC 1.5.1.5). Catalysed by methylenetetrahydrofolate dehydrogenase (NADP+) / methenyltetrahydrofolate cyclohydrolase: folD (ML401_00450).
3. 5,10-Methenyltetrahydrofolate <=> 10-Formyltetrahydrofolate. 5,10-Methenyltetrahydrofolate + H2O <=> 10-Formyltetrahydrofolate + H+ (R01655, EC 3.5.4.9). Catalysed by methylenetetrahydrofolate dehydrogenase (NADP+) / methenyltetrahydrofolate cyclohydrolase: folD.
4. 10-Formyltetrahydrofolate <=> Tetrahydrofolate. Reaction R00943.

[Methionine degradation (module M00035, partly present)]
1. L-Methionine => S-Adenosyl-L-methionine. Orthophosphate + Diphosphate + S-Adenosyl-L-methionine <=> ATP + L-Methionine + H2O (R00177, EC 2.5.1.6). Catalysed by S-adenosylmethionine synthetase: metK (ML401_22920).
2. S-Adenosyl-L-methionine => S-Adenosyl-L-homocysteine. Reaction R04858.
3. S-Adenosyl-L-homocysteine => L-Homocysteine. S-Adenosyl-L-homocysteine + H2O <=> Adenosine + L-Homocysteine (R00192, EC 3.13.2.1). Catalysed by adenosylhomocysteinase: ahcY (ML401_22915).
4. L-Serine + L-Homocysteine => L-Cystathionine. Reaction R01290.

[Further reactions]
- 5-Methyltetrahydrofolate <=> Tetrahydrofolate. 5-Methyltetrahydrofolate + L-Homocysteine <=> Tetrahydrofolate + L-Methionine (R00946, EC 2.1.1.13). Catalysed by 5-methyltetrahydrofolate--homocysteine methyltransferase: metH (ML401_30465).
- Tetrahydrofolate <=> 5,10-Methylenetetrahydrofolate. [Protein]-S8-aminomethyldihydrolipoyllysine + Tetrahydrofolate <=> Dihydrolipoylprotein + 5,10-Methylenetetrahydrofolate + Ammonia (R04125, EC 2.1.2.10). Catalysed by glycine cleavage system T protein (aminomethyltransferase): gcvT (ML401_21930).
- 5,10-Methylenetetrahydrofolate => 5-Methyltetrahydrofolate. 5-Methyltetrahydrofolate + NAD+ <=> 5,10-Methylenetetrahydrofolate + NADH + H+ (R07168, EC 1.5.1.54). Catalysed by methylenetetrahydrofolate reductase (NADH): metF (ML401_30460).
- 5,10-Methenyltetrahydrofolate => Folinic acid. Folinic acid <=> 5,10-Methenyltetrahydrofolate + H2O (R02300, EC 2.1.2.10). Catalysed by glycine cleavage system T protein (aminomethyltransferase): gcvT.
- 5,10-Methenyltetrahydrofolate => Tetrahydrofolate. 5'-Phosphoribosylglycinamide + 5,10-Methenyltetrahydrofolate + H2O <=> 5'-Phosphoribosyl-N-formylglycinamide + Tetrahydrofolate (R04326, EC 2.1.2.2). Catalysed by phosphoribosylglycinamide formyltransferase 1: purN (ML401_18210).
- 10-Formyltetrahydrofolate => Tetrahydrofolate. 10-Formyltetrahydrofolate + H2O <=> Formate + Tetrahydrofolate (R00944, EC 3.5.1.10). Catalysed by formyltetrahydrofolate deformylase: purU (ML401_22970).
- 10-Formyltetrahydrofolate <=> Tetrahydrofolate. 10-Formyltetrahydrofolate + 5'-Phosphoribosylglycinamide <=> Tetrahydrofolate + 5'-Phosphoribosyl-N-formylglycinamide (R04325, EC 2.1.2.2). Catalysed by phosphoribosylglycinamide formyltransferase 1: purN.
- 10-Formyltetrahydrofolate <=> Tetrahydrofolate. 10-Formyltetrahydrofolate + 1-(5'-Phosphoribosyl)-5-amino-4-imidazolecarboxamide <=> Tetrahydrofolate + 1-(5'-Phosphoribosyl)-5-formamido-4-imidazolecarboxamide (R04560, EC 2.1.2.3). Catalysed by phosphoribosylaminoimidazolecarboxamide formyltransferase / IMP cyclohydrolase: purH (ML401_00265).

[Other genes on the map]
- gcvP (ML401_21940): glycine cleavage system P protein (glycine dehydrogenase) [K00281; EC 1.4.4.2]
- lpdA (ML401_00970): dihydrolipoyl dehydrogenase [K00382; EC 1.8.1.4]
- lpdA (ML401_15075): dihydrolipoyl dehydrogenase [K00382; EC 1.8.1.4]
- gcvH (ML401_21935): glycine cleavage system H protein [K02437]

[Modules complete in this genome]
- Glycine cleavage system (M00621)
